One subsystem of R. opacus PD630 (LBLQMM/RhodococcusGSM), a genome-scale metabolic model of an organism or community that the file does not name: 20 reactions and 17 genes.
The model file names no subsystems; reactions are grouped by the subsystem or pathway that their identifiers have in BiGG, VMH, KEGG or MetaCyc, so a group may be only a fragment of its pathway.

1. Palmitoyl CoA desaturase  n C160CoA   n C161CoA, EC 1.14.19.1
   H+ + NADPH + O2 + Palmitoyl-CoA (n-C16:0CoA) => 2 H2O + Hexadecenoyl-CoA (n-C16:1CoA) + NADP+  (cytosol)
   Genes: WP_005240079.1

2. Stearoyl CoA desaturase  n C180CoA   n C181CoA, EC 1.14.19.1
   H+ + NADPH + O2 + Stearoyl-CoA (n-C18:0CoA) => 2 H2O + NADP+ + Octadecenoyl-CoA (n-C18:1CoA)  (cytosol)
   Genes: WP_025431878.1

3. PHDCATA
   Acyl carrier protein + Phenol palmitic coenzyme A <=> CoA + Phenol palmitic acid ACP  (cytosol)

4. PLCD
   H2O + Phosphatidyl 1D myo inositol => 1,2-Diacyl-sn-glycerol (dihexadecanoyl, n-C16:0) + H+ + 1D-myo-Inositol 1-phosphate  (cytosol)
   Genes: WP_005251207.1

5. PLIPA1E160, EC 3.1.1.32
   H2O + Phosphatidylethanolamine (dihexadecanoyl, n-C16:0) => 2-Acyl-sn-glycero-3-phosphoethanolamine (n-C16:0) + H+ + Hexadecanoate (n-C16:0)  (cytosol)

6. Fatty acid oxidation (n-C16:0)
   ATP + 8 CoA + 7 FAD + 7 H2O + Hexadecanoate (n-C16:0) + 7 NAD+ => 8 Acetyl-CoA + AMP + 7 FADH2 + 7 H+ + 7 NADH + Diphosphate  (cytosol)
   Genes: (WP_005242715.1 and WP_005246568.1 and WP_005252937.1) or (WP_005248351.1 and WP_005251849.1 and WP_025431690.1 and WP_025431691.1)

7. Fatty acid synthase  n C80   lumped reaction, EC 2.3.1.85
   Acetyl-CoA + 8 H+ + 3 Malonyl-CoA + 6 NADPH => 3 CO2 + 4 CoA + 2 H2O + 6 NADP+ + Octanoate (n-C8:0)  (cytosol)
   Genes: (WP_005248538.1 and WP_025432492.1) or (WP_005241845.1 and WP_005241877.1 and WP_005250385.1 and WP_037181431.1)

8. Fatty acid synthase  n C100, EC 2.3.1.85
   3 H+ + Malonyl-CoA + 2 NADPH + Octanoate (n-C8:0) => CO2 + CoA + Decanoate (n-C10:0) + H2O + 2 NADP+  (cytosol)
   Genes: (WP_005248538.1 and WP_025432492.1) or (WP_005241845.1 and WP_005241877.1 and WP_005250385.1 and WP_037181431.1)

9. Fatty acid synthase  n C120, EC 2.3.1.85
   Decanoate (n-C10:0) + 3 H+ + Malonyl-CoA + 2 NADPH => CO2 + CoA + Dodecanoate (n-C12:0) + H2O + 2 NADP+  (cytosol)
   Genes: (WP_005248538.1 and WP_025432492.1) or (WP_005241845.1 and WP_005241877.1 and WP_005250385.1 and WP_037181431.1)

10. Fatty acid synthase  n C140, EC 2.3.1.85
   Dodecanoate (n-C12:0) + 3 H+ + Malonyl-CoA + 2 NADPH => CO2 + CoA + H2O + 2 NADP+ + Tetradecanoate (n-C14:0)  (cytosol)
   Genes: WP_005243692.1 or (WP_005248538.1 and WP_025432492.1) or (WP_005241845.1 and WP_005241877.1 and WP_005250385.1 and WP_037181431.1)

11. Fatty acid oxidation (tetradecanoate)
   ATP + 7 CoA + 6 FAD + 6 H2O + 6 NAD+ + Tetradecanoate (n-C14:0) => 7 Acetyl-CoA + AMP + 6 FADH2 + 6 H+ + 6 NADH + Diphosphate  (cytosol)
   Genes: (WP_005242715.1 and WP_005246568.1 and WP_005252937.1) or (WP_005248351.1 and WP_005251849.1 and WP_025431690.1 and WP_025431691.1)

12. Fatty acid synthase  n C160, EC 2.3.1.85
   3 H+ + Malonyl-CoA + 2 NADPH + Tetradecanoate (n-C14:0) => CO2 + CoA + H2O + Hexadecanoate (n-C16:0) + 2 NADP+  (cytosol)
   Genes: (WP_005248538.1 and WP_025432492.1) or (WP_005241845.1 and WP_005241877.1 and WP_005250385.1 and WP_037181431.1)

13. Fatty acid synthase  n C180, EC 2.3.1.85
   3 H+ + Hexadecanoate (n-C16:0) + Malonyl-CoA + 2 NADPH => CO2 + CoA + H2O + 2 NADP+ + Octadecanoate (n-C18:0)  (cytosol)
   Genes: (WP_005248538.1 and WP_025432492.1) or (WP_005241845.1 and WP_005241877.1 and WP_005250385.1 and WP_037181431.1)

14. Fatty acid oxidation (octadecanoate)
   ATP + 9 CoA + 8 FAD + 8 H2O + 8 NAD+ + Octadecanoate (n-C18:0) => 9 Acetyl-CoA + AMP + 8 FADH2 + 8 H+ + 8 NADH + Diphosphate  (cytosol)
   Genes: (WP_005242715.1 and WP_005246568.1 and WP_005252937.1) or (WP_005248351.1 and WP_005251849.1 and WP_025431690.1 and WP_025431691.1)

15. FAS200
   3 H+ + Malonyl-CoA + 2 NADPH + Octadecanoate (n-C18:0) => CO2 + CoA + H2O + 2 NADP+ + Arachidic acid  (cytosol)
   Genes: WP_005241845.1 and WP_005241877.1 and WP_005250385.1 and WP_037181431.1

16. Fatty acid synthase  n C181
   4 H+ + Hexadecanoate (n-C16:0) + Malonyl-CoA + 3 NADPH + O2 => CO2 + CoA + 3 H2O + 3 NADP+ + Octadecenoate (n-C18:1)  (cytosol)
   Genes: WP_005241845.1 and WP_005241877.1 and WP_005250385.1 and WP_037181431.1

17. FAO10
   ATP + 9 CoA + 7 FAD + 8 H2O + 8 NAD+ + Octadecenoate (n-C18:1) => 9 Acetyl-CoA + AMP + 7 FADH2 + 8 H+ + 8 NADH + Diphosphate  (cytosol)
   Genes: WP_005248351.1 and WP_005251849.1 and WP_025431690.1 and WP_025431691.1

18. Fatty acid synthase  n C161
   4 H+ + Malonyl-CoA + 3 NADPH + O2 + Tetradecanoate (n-C14:0) => CO2 + CoA + 3 H2O + Hexadecenoate (n-C16:1) + 3 NADP+  (cytosol)
   Genes: WP_005241845.1 and WP_005241877.1 and WP_005250385.1 and WP_037181431.1

19. FAO11
   ATP + 8 CoA + 6 FAD + 7 H2O + Hexadecenoate (n-C16:1) + 7 NAD+ => 8 Acetyl-CoA + AMP + 6 FADH2 + 7 H+ + 7 NADH + Diphosphate  (cytosol)
   Genes: WP_005248351.1 and WP_005251849.1 and WP_025431690.1 and WP_025431691.1

20. PLIPA1E180, EC 3.1.1.32
   H2O + Phosphatidylethanolamine (dioctadecanoyl, n-C18:0) => 2-Acyl-sn-glycero-3-phosphoethanolamine (n-C18:0) + H+ + Octadecanoate (n-C18:0)  (cytosol)

Subsystem: Fatty Acid Metabolism